AGORA2 Escherichia coli 042: Transport, periplasmatic (part 1 of 5)
Organism: Escherichia coli 042
1156 reactions.

1. 1,5-Diaminopentane diffusion extracellular to periplasm
   1,5-Diaminopentane [extracellular space] <=> 1,5-Diaminopentane [periplasm]

2. Lysine/Cadaverine antiporter, periplasmatic
   1,5-Diaminopentane [cytosol] + H+ [periplasm] + L-lysine [periplasm] <=> 1,5-Diaminopentane [periplasm] + H+ [cytosol] + L-lysine [cytosol]

3. L-lysine reversible transport via proton symport, periplasmatic
   H+ [periplasm] + L-lysine [periplasm] <=> H+ [cytosol] + L-lysine [cytosol]

4. L-lysine transport out via proton antiport (cytoplasm to extracellular), periplasmatic
   H+ [periplasm] + L-lysine [cytosol] => H+ [cytosol] + L-lysine [periplasm]

5. L-lysine diffusion extracellular to periplasm
   L-lysine [extracellular space] <=> L-lysine [periplasm]

6. 1,5-Diaminopentane (cadaverine) export, periplasmatic
   1,5-Diaminopentane [cytosol] => 1,5-Diaminopentane [periplasm]

7. 1-hydroxy S-ibuprofen-glucuronide diffusion extracellular to periplasm
   1-hydroxy S-ibuprofen-glucuronide [extracellular space] <=> 1-hydroxy S-ibuprofen-glucuronide [periplasm]

8. Glucuronate transport in via proton symport (in),1-hydroxy S-ibuprofen-glucuronide, periplasmatic
   1-hydroxy S-ibuprofen-glucuronide [periplasm] + H+ [periplasm] => 1-hydroxy S-ibuprofen-glucuronide [cytosol] + H+ [cytosol]

9. beta-glucuronidase reaction product export,1-hydroxy S-ibuprofen, periplasmatic
   1-hydroxy S-ibuprofen [cytosol] => 1-hydroxy S-ibuprofen [periplasm]

10. 1-hydroxy S-ibuprofen diffusion extracellular to periplasm
   1-hydroxy S-ibuprofen [extracellular space] <=> 1-hydroxy S-ibuprofen [periplasm]

11. 1-OH-midazolam-glucuronide diffusion extracellular to periplasm
   1-OH-midazolam-glucuronide [extracellular space] <=> 1-OH-midazolam-glucuronide [periplasm]

12. Glucuronate transport in via proton symport 1-OH-midazolam-glucuronide, periplasmatic
   1-OH-midazolam-glucuronide [periplasm] + H+ [periplasm] => 1-OH-midazolam-glucuronide [cytosol] + H+ [cytosol]

13. beta-glucuronidase reaction product export 1-OH-midazolam, periplasmatic
   1-OH-midazolam [cytosol] => 1-OH-midazolam [periplasm]

14. 1-OH-midazolam diffusion extracellular to periplasm
   1-OH-midazolam [extracellular space] <=> 1-OH-midazolam [periplasm]

15. 2-Dehydro-3-deoxy-D-gluconate diffusion extracellular to periplasm
   2-Dehydro-3-deoxy-D-gluconate [extracellular space] <=> 2-Dehydro-3-deoxy-D-gluconate [periplasm]

16. 2-dehydro-3-deoxy-D-gluconate transport via proton symport, reversible, periplasmatic
   2-Dehydro-3-deoxy-D-gluconate [periplasm] + H+ [periplasm] <=> 2-Dehydro-3-deoxy-D-gluconate [cytosol] + H+ [cytosol]

17. 2-Demethylmenaquinone 8 diffusion extracellular to periplasm
   2-Demethylmenaquinone 8 [extracellular space] <=> 2-Demethylmenaquinone 8 [periplasm]

18. 2-Demethylmenaquinone 8 uptake via ABC transporter, periplasmatic
   2-Demethylmenaquinone 8 [periplasm] + ATP [cytosol] + H2O [cytosol] => 2-Demethylmenaquinone 8 [cytosol] + ADP [cytosol] + H+ [cytosol] + phosphate [cytosol]

19. 2-hydroxy-atorvastatin-acyl-glucuronide diffusion extracellular to periplasm
   2-hydroxy-atorvastatin-acyl-glucuronide [extracellular space] <=> 2-hydroxy-atorvastatin-acyl-glucuronide [periplasm]

20. Glucuronate transport in via proton symport 2-hydroxy-atorvastatin-acyl-glucuronide, periplasmatic
   2-hydroxy-atorvastatin-acyl-glucuronide [periplasm] + H+ [periplasm] => 2-hydroxy-atorvastatin-acyl-glucuronide [cytosol] + H+ [cytosol]

21. beta-glucuronidase reaction product export 2-hydroxy-atorvastatin-acid / ortho-hydroxy-atorvastatin acid, periplasmatic
   2-hydroxy-atorvastatin-acid / ortho-hydroxy-atorvastatin acid [cytosol] => 2-hydroxy-atorvastatin-acid / ortho-hydroxy-atorvastatin acid [periplasm]

22. 2-hydroxy-atorvastatin-acid / ortho-hydroxy-atorvastatin acid diffusion extracellular to periplasm
   2-hydroxy-atorvastatin-acid / ortho-hydroxy-atorvastatin acid [extracellular space] <=> 2-hydroxy-atorvastatin-acid / ortho-hydroxy-atorvastatin acid [periplasm]

23. 2-hydroxy-atorvastatin-lactone-glucuronide diffusion extracellular to periplasm
   2-hydroxy-atorvastatin-lactone-glucuronide [extracellular space] <=> 2-hydroxy-atorvastatin-lactone-glucuronide [periplasm]

24. Glucuronate transport in via proton symport 2-hydroxy-atorvastatin-lactone-glucuronide, periplasmatic
   2-hydroxy-atorvastatin-lactone-glucuronide [periplasm] + H+ [periplasm] => 2-hydroxy-atorvastatin-lactone-glucuronide [cytosol] + H+ [cytosol]

25. beta-glucuronidase reaction product export 2-hydroxy-atorvastatin-lactone / ortho-hydroxy-atorvastatin lactone, periplasmatic
   2-hydroxy-atorvastatin-lactone / ortho-hydroxy-atorvastatin lactone [cytosol] => 2-hydroxy-atorvastatin-lactone / ortho-hydroxy-atorvastatin lactone [periplasm]

26. 2-hydroxy-atorvastatin-lactone / ortho-hydroxy-atorvastatin lactone diffusion extracellular to periplasm
   2-hydroxy-atorvastatin-lactone / ortho-hydroxy-atorvastatin lactone [extracellular space] <=> 2-hydroxy-atorvastatin-lactone / ortho-hydroxy-atorvastatin lactone [periplasm]

27. 2-hydroxy S-ibuprofen-glucuronide diffusion extracellular to periplasm
   2-hydroxy S-ibuprofen-glucuronide [extracellular space] <=> 2-hydroxy S-ibuprofen-glucuronide [periplasm]

28. Glucuronate transport in via proton symport (in),2-hydroxy S-ibuprofen-glucuronide, periplasmatic
   2-hydroxy S-ibuprofen-glucuronide [periplasm] + H+ [periplasm] => 2-hydroxy S-ibuprofen-glucuronide [cytosol] + H+ [cytosol]

29. beta-glucuronidase reaction product export,2-hydroxy-S-ibuprofen, periplasmatic
   2-hydroxy-S-ibuprofen [cytosol] => 2-hydroxy-S-ibuprofen [periplasm]

30. 2-hydroxy-S-ibuprofen diffusion extracellular to periplasm
   2-hydroxy-S-ibuprofen [extracellular space] <=> 2-hydroxy-S-ibuprofen [periplasm]

31. 2-Oxobutanoate diffusion extracellular to periplasm
   2-Oxobutanoate [extracellular space] <=> 2-Oxobutanoate [periplasm]

32. 2-Oxobutanoate transport via proton symport, reversible, periplasmatic
   2-Oxobutanoate [periplasm] + H+ [periplasm] <=> 2-Oxobutanoate [cytosol] + H+ [cytosol]

33. 2-Hydroxy Carbamazepine Glucuronide diffusion extracellular to periplasm
   2-Hydroxy Carbamazepine Glucuronide [extracellular space] <=> 2-Hydroxy Carbamazepine Glucuronide [periplasm]

34. Glucuronate transport in via proton symport 2-Hydroxy Carbamazepine Glucuronide, periplasmatic
   2-Hydroxy Carbamazepine Glucuronide [periplasm] + H+ [periplasm] => 2-Hydroxy Carbamazepine Glucuronide [cytosol] + H+ [cytosol]

35. beta-glucuronidase reaction product export 2-Hydroxycarbamazepine, periplasmatic
   2-Hydroxycarbamazepine [cytosol] => 2-Hydroxycarbamazepine [periplasm]

36. 2-Hydroxycarbamazepine diffusion extracellular to periplasm
   2-Hydroxycarbamazepine [extracellular space] <=> 2-Hydroxycarbamazepine [periplasm]

37. 2-Hydroxymetronidazole Glucuronide diffusion extracellular to periplasm
   2-Hydroxymetronidazole Glucuronide [extracellular space] <=> 2-Hydroxymetronidazole Glucuronide [periplasm]

38. Glucuronate transport in via proton symport 2-Hydroxymetronidazole Glucuronide, periplasmatic
   2-Hydroxymetronidazole Glucuronide [periplasm] + H+ [periplasm] => 2-Hydroxymetronidazole Glucuronide [cytosol] + H+ [cytosol]

39. beta-glucuronidase reaction product export 2-Hydroxymetronidazole, periplasmatic
   2-Hydroxymetronidazole [cytosol] => 2-Hydroxymetronidazole [periplasm]

40. 2-Hydroxymetronidazole diffusion extracellular to periplasm
   2-Hydroxymetronidazole [extracellular space] <=> 2-Hydroxymetronidazole [periplasm]

41. L-dopa diffusion extracellular to periplasm
   L-dopa [extracellular space] <=> L-dopa [periplasm]

42. L-Dopa/Dopamine antiport, periplasmatic
   L-dopa [periplasm] + Dopamine [cytosol] <=> L-dopa [cytosol] + Dopamine [periplasm]

43. Dopamine diffusion extracellular to periplasm
   Dopamine [extracellular space] <=> Dopamine [periplasm]

44. 3-hydroxy S-ibuprofen-glucuronide diffusion extracellular to periplasm
   3-hydroxy S-ibuprofen-glucuronide [extracellular space] <=> 3-hydroxy S-ibuprofen-glucuronide [periplasm]

45. Glucuronate transport in via proton symport (in),3-hydroxy S-ibuprofen-glucuronide, periplasmatic
   3-hydroxy S-ibuprofen-glucuronide [periplasm] + H+ [periplasm] => 3-hydroxy S-ibuprofen-glucuronide [cytosol] + H+ [cytosol]

46. beta-glucuronidase reaction product export,3-hydroxy S-ibuprofen, periplasmatic
   3-hydroxy S-ibuprofen [cytosol] => 3-hydroxy S-ibuprofen [periplasm]

47. 3-hydroxy S-ibuprofen diffusion extracellular to periplasm
   3-hydroxy S-ibuprofen [extracellular space] <=> 3-hydroxy S-ibuprofen [periplasm]

48. beta-glucuronidase reaction product export 3-methoxy-acetaminophen, periplasmatic
   3-methoxy-acetaminophen [cytosol] => 3-methoxy-acetaminophen [periplasm]

49. 3-methoxy-acetaminophen diffusion extracellular to periplasm
   3-methoxy-acetaminophen [extracellular space] <=> 3-methoxy-acetaminophen [periplasm]

50. 3-Hydroxy Carbamazepine Glucuronide diffusion extracellular to periplasm
   3-Hydroxy Carbamazepine Glucuronide [extracellular space] <=> 3-Hydroxy Carbamazepine Glucuronide [periplasm]

51. Glucuronate transport in via proton symport 3-Hydroxy Carbamazepine Glucuronide, periplasmatic
   3-Hydroxy Carbamazepine Glucuronide [periplasm] + H+ [periplasm] => 3-Hydroxy Carbamazepine Glucuronide [cytosol] + H+ [cytosol]

52. beta-glucuronidase reaction product export 3-Hydroxycarbamazepine, periplasmatic
   3-Hydroxycarbamazepine [cytosol] => 3-Hydroxycarbamazepine [periplasm]

53. 3-Hydroxycarbamazepine diffusion extracellular to periplasm
   3-Hydroxycarbamazepine [extracellular space] <=> 3-Hydroxycarbamazepine [periplasm]

54. 3-Hydroxydesloratadine Glucuronide diffusion extracellular to periplasm
   3-Hydroxydesloratadine Glucuronide [extracellular space] <=> 3-Hydroxydesloratadine Glucuronide [periplasm]

55. Glucuronate transport in via proton symport 3-Hydroxydesloratadine Glucuronide, periplasmatic
   3-Hydroxydesloratadine Glucuronide [periplasm] + H+ [periplasm] => 3-Hydroxydesloratadine Glucuronide [cytosol] + H+ [cytosol]

56. beta-glucuronidase reaction product export 3-Hydroxydesloratadine, periplasmatic
   3-Hydroxydesloratadine [cytosol] => 3-Hydroxydesloratadine [periplasm]

57. 3-Hydroxydesloratadine diffusion extracellular to periplasm
   3-Hydroxydesloratadine [extracellular space] <=> 3-Hydroxydesloratadine [periplasm]

58. 3-Hydroxy N-Desethylamiodarone Glucuronide (3-Hydroxy_MDEA_Glc) (M15) diffusion extracellular to periplasm
   3-Hydroxy N-Desethylamiodarone Glucuronide (3-Hydroxy_MDEA_Glc) (M15) [extracellular space] <=> 3-Hydroxy N-Desethylamiodarone Glucuronide (3-Hydroxy_MDEA_Glc) (M15) [periplasm]

59. Glucuronate transport in via proton symport 3-Hydroxy N-Desethylamiodarone Glucuronide (3-Hydroxy_MDEA_Glc) (M15), periplasmatic
   3-Hydroxy N-Desethylamiodarone Glucuronide (3-Hydroxy_MDEA_Glc) (M15) [periplasm] + H+ [periplasm] => 3-Hydroxy N-Desethylamiodarone Glucuronide (3-Hydroxy_MDEA_Glc) (M15) [cytosol] + H+ [cytosol]

60. beta-glucuronidase reaction product export 3-Hydroxy N-Desethylamiodarone (3-Hydroxy_MDEA) (M8), periplasmatic
   3-Hydroxy N-Desethylamiodarone (3-Hydroxy_MDEA) (M8) [cytosol] => 3-Hydroxy N-Desethylamiodarone (3-Hydroxy_MDEA) (M8) [periplasm]

61. 3-Hydroxy N-Desethylamiodarone (3-Hydroxy_MDEA) (M8) diffusion extracellular to periplasm
   3-Hydroxy N-Desethylamiodarone (3-Hydroxy_MDEA) (M8) [extracellular space] <=> 3-Hydroxy N-Desethylamiodarone (3-Hydroxy_MDEA) (M8) [periplasm]

62. 3-Hydroxymorphinan O-Glucuronide diffusion extracellular to periplasm
   3-Hydroxymorphinan O-Glucuronide [extracellular space] <=> 3-Hydroxymorphinan O-Glucuronide [periplasm]

63. Glucuronate transport in via proton symport 3-Hydroxymorphinan O-Glucuronide, periplasmatic
   3-Hydroxymorphinan O-Glucuronide [periplasm] + H+ [periplasm] => 3-Hydroxymorphinan O-Glucuronide [cytosol] + H+ [cytosol]

64. beta-glucuronidase reaction product export 3-Hydroxymorphinan, periplasmatic
   3-Hydroxymorphinan [cytosol] => 3-Hydroxymorphinan [periplasm]

65. 3-Hydroxymorphinan diffusion extracellular to periplasm
   3-Hydroxymorphinan [extracellular space] <=> 3-Hydroxymorphinan [periplasm]

66. 4-Aminobutanoate diffusion extracellular to periplasm
   4-Aminobutanoate [extracellular space] <=> 4-Aminobutanoate [periplasm]

67. 4-aminobutyrate reversible transport in via proton symport, irreversible, periplasmatic
   4-Aminobutanoate [periplasm] + H+ [periplasm] => 4-Aminobutanoate [cytosol] + H+ [cytosol]

68. 4-aminobutyrate/glutamate antiport, periplasmatic
   4-Aminobutanoate [cytosol] + L-glutamate [periplasm] <=> 4-Aminobutanoate [periplasm] + L-glutamate [cytosol]

69. 4-Aminobenzoate diffusion extracellular to periplasm
   4-Aminobenzoate [extracellular space] <=> 4-Aminobenzoate [periplasm]

70. 4-aminobenzoic acid transport via proton symport, periplasmatic
   4-Aminobenzoate [periplasm] + H+ [periplasm] => 4-Aminobenzoate [cytosol] + H+ [cytosol]

71. 4-Dehydroxytempol 1-O-Glucuronide diffusion extracellular to periplasm
   4-Dehydroxytempol 1-O-Glucuronide [extracellular space] <=> 4-Dehydroxytempol 1-O-Glucuronide [periplasm]

72. Glucuronate transport in via proton symport 4-Dehydroxytempol 1-O-Glucuronide, periplasmatic
   4-Dehydroxytempol 1-O-Glucuronide [periplasm] + H+ [periplasm] => 4-Dehydroxytempol 1-O-Glucuronide [cytosol] + H+ [cytosol]

73. beta-glucuronidase reaction product export 4-Dehydroxytempol, periplasmatic
   4-Dehydroxytempol [cytosol] => 4-Dehydroxytempol [periplasm]

74. 4-Dehydroxytempol diffusion extracellular to periplasm
   4-Dehydroxytempol [extracellular space] <=> 4-Dehydroxytempol [periplasm]

75. 4-OH-midazolam-glucuronide diffusion extracellular to periplasm
   4-OH-midazolam-glucuronide [extracellular space] <=> 4-OH-midazolam-glucuronide [periplasm]

76. Glucuronate transport in via proton symport 4-OH-midazolam-glucuronide, periplasmatic
   4-OH-midazolam-glucuronide [periplasm] + H+ [periplasm] => 4-OH-midazolam-glucuronide [cytosol] + H+ [cytosol]

77. beta-glucuronidase reaction product export 4-OH-midazolam, periplasmatic
   4-OH-midazolam [cytosol] => 4-OH-midazolam [periplasm]

78. 4-OH-midazolam diffusion extracellular to periplasm
   4-OH-midazolam [extracellular space] <=> 4-OH-midazolam [periplasm]

79. 4-Hydroxydiclofenac Glucuronide diffusion extracellular to periplasm
   4-Hydroxydiclofenac Glucuronide [extracellular space] <=> 4-Hydroxydiclofenac Glucuronide [periplasm]

80. Glucuronate transport in via proton symport 4-Hydroxydiclofenac Glucuronide, periplasmatic
   4-Hydroxydiclofenac Glucuronide [periplasm] + H+ [periplasm] => 4-Hydroxydiclofenac Glucuronide [cytosol] + H+ [cytosol]

81. beta-glucuronidase reaction product export 4-Hydroxydiclofenac, periplasmatic
   4-Hydroxydiclofenac [cytosol] => 4-Hydroxydiclofenac [periplasm]

82. 4-Hydroxydiclofenac diffusion extracellular to periplasm
   4-Hydroxydiclofenac [extracellular space] <=> 4-Hydroxydiclofenac [periplasm]

83. 4-Hydroxybenzyl Ketoprofen Glucuronide diffusion extracellular to periplasm
   4-Hydroxybenzyl Ketoprofen Glucuronide [extracellular space] <=> 4-Hydroxybenzyl Ketoprofen Glucuronide [periplasm]

84. Glucuronate transport in via proton symport 4-Hydroxybenzyl Ketoprofen Glucuronide, periplasmatic
   4-Hydroxybenzyl Ketoprofen Glucuronide [periplasm] + H+ [periplasm] => 4-Hydroxybenzyl Ketoprofen Glucuronide [cytosol] + H+ [cytosol]

85. beta-glucuronidase reaction product export 4-Hydroxybenzyl Ketoprofen, periplasmatic
   4-Hydroxybenzyl Ketoprofen [cytosol] => 4-Hydroxybenzyl Ketoprofen [periplasm]

86. 4-Hydroxybenzyl Ketoprofen diffusion extracellular to periplasm
   4-Hydroxybenzyl Ketoprofen [extracellular space] <=> 4-Hydroxybenzyl Ketoprofen [periplasm]

87. 4-Hydroxy Levamisole Glucuronide diffusion extracellular to periplasm
   4-Hydroxy Levamisole Glucuronide [extracellular space] <=> 4-Hydroxy Levamisole Glucuronide [periplasm]

88. Glucuronate transport in via proton symport 4-Hydroxy Levamisole Glucuronide, periplasmatic
   4-Hydroxy Levamisole Glucuronide [periplasm] + H+ [periplasm] => 4-Hydroxy Levamisole Glucuronide [cytosol] + H+ [cytosol]

89. beta-glucuronidase reaction product export 4-Hydroxy Levamisole (M1), periplasmatic
   4-Hydroxy Levamisole (M1) [cytosol] => 4-Hydroxy Levamisole (M1) [periplasm]

90. 4-Hydroxy Levamisole (M1) diffusion extracellular to periplasm
   4-Hydroxy Levamisole (M1) [extracellular space] <=> 4-Hydroxy Levamisole (M1) [periplasm]

91. 4-Hydroxymethamphetamine Glucuronide diffusion extracellular to periplasm
   4-Hydroxymethamphetamine Glucuronide [extracellular space] <=> 4-Hydroxymethamphetamine Glucuronide [periplasm]

92. Glucuronate transport in via proton symport 4-Hydroxymethamphetamine Glucuronide, periplasmatic
   4-Hydroxymethamphetamine Glucuronide [periplasm] + H+ [periplasm] => 4-Hydroxymethamphetamine Glucuronide [cytosol] + H+ [cytosol]

93. beta-glucuronidase reaction product export 4-Hydroxymethamphetamine, periplasmatic
   4-Hydroxymethamphetamine [cytosol] => 4-Hydroxymethamphetamine [periplasm]

94. 4-Hydroxymethamphetamine diffusion extracellular to periplasm
   4-Hydroxymethamphetamine [extracellular space] <=> 4-Hydroxymethamphetamine [periplasm]

95. 4-Hydroxypropranolol Glucuronide diffusion extracellular to periplasm
   4-Hydroxypropranolol Glucuronide [extracellular space] <=> 4-Hydroxypropranolol Glucuronide [periplasm]

96. Glucuronate transport in via proton symport 4-Hydroxypropranolol Glucuronide, periplasmatic
   4-Hydroxypropranolol Glucuronide [periplasm] + H+ [periplasm] => 4-Hydroxypropranolol Glucuronide [cytosol] + H+ [cytosol]

97. beta-glucuronidase reaction product export 4-Hydroxypropanolol, periplasmatic
   4-Hydroxypropanolol [cytosol] => 4-Hydroxypropanolol [periplasm]

98. 4-Hydroxypropanolol diffusion extracellular to periplasm
   4-Hydroxypropanolol [extracellular space] <=> 4-Hydroxypropanolol [periplasm]

99. 4-Hydroxy Triazolam Glucuronide diffusion extracellular to periplasm
   4-Hydroxy Triazolam Glucuronide [extracellular space] <=> 4-Hydroxy Triazolam Glucuronide [periplasm]

100. Glucuronate transport in via proton symport 4-Hydroxy Triazolam Glucuronide, periplasmatic
   4-Hydroxy Triazolam Glucuronide [periplasm] + H+ [periplasm] => 4-Hydroxy Triazolam Glucuronide [cytosol] + H+ [cytosol]

101. beta-glucuronidase reaction product export 4-Hydroxytriazolam, periplasmatic
   4-Hydroxytriazolam [cytosol] => 4-Hydroxytriazolam [periplasm]

102. 4-Hydroxytriazolam diffusion extracellular to periplasm
   4-Hydroxytriazolam [extracellular space] <=> 4-Hydroxytriazolam [periplasm]

103. 4-Hydroxyvoriconazole Glucuronide diffusion extracellular to periplasm
   4-Hydroxyvoriconazole Glucuronide [extracellular space] <=> 4-Hydroxyvoriconazole Glucuronide [periplasm]

104. Glucuronate transport in via proton symport 4-Hydroxyvoriconazole Glucuronide, periplasmatic
   4-Hydroxyvoriconazole Glucuronide [periplasm] + H+ [periplasm] => 4-Hydroxyvoriconazole Glucuronide [cytosol] + H+ [cytosol]

105. beta-glucuronidase reaction product export 4-Hydroxyvoriconazole, periplasmatic
   4-Hydroxyvoriconazole [cytosol] => 4-Hydroxyvoriconazole [periplasm]

106. 4-Hydroxyvoriconazole diffusion extracellular to periplasm
   4-Hydroxyvoriconazole [extracellular space] <=> 4-Hydroxyvoriconazole [periplasm]

107. 5-aminosalicylic acid (Mesalamine) diffusion extracellular to periplasm
   5-Aminosalicylic Acid (Mesalamine) [extracellular space] <=> 5-Aminosalicylic Acid (Mesalamine) [periplasm]

108. 5-aminosalicylic acid permease, periplasmatic
   5-Aminosalicylic Acid (Mesalamine) [periplasm] <=> 5-Aminosalicylic Acid (Mesalamine) [cytosol]

109. 5-Fluorouracil diffusion extracellular to periplasm
   5-Fluorouracil [extracellular space] <=> 5-Fluorouracil [periplasm]

110. 5-Fluorouracil transport via Faciliated Diffusion, periplasmatic
   5-Fluorouracil [periplasm] <=> 5-Fluorouracil [cytosol]

111. 5-Methylthioadenosine diffusion extracellular to periplasm
   5-Methylthioadenosine [extracellular space] <=> 5-Methylthioadenosine [periplasm]

112. Transport of 5-S-Methyl-5-Thioadenosine, periplasmatic
   5-Methylthioadenosine [periplasm] <=> 5-Methylthioadenosine [cytosol]

113. 5-Methyltetrahydrofolate diffusion extracellular to periplasm
   5-Methyltetrahydrofolate [extracellular space] <=> 5-Methyltetrahydrofolate [periplasm]

114. 5-hydroxy-fluvastatin-glucuronide diffusion extracellular to periplasm
   5-hydroxy-fluvastatin-glucuronide [extracellular space] <=> 5-hydroxy-fluvastatin-glucuronide [periplasm]

115. Glucuronate transport in via proton symport 5-hydroxy-fluvastatin-glucuronide, periplasmatic
   5-hydroxy-fluvastatin-glucuronide [periplasm] + H+ [periplasm] => 5-hydroxy-fluvastatin-glucuronide [cytosol] + H+ [cytosol]

116. beta-glucuronidase reaction product export 5-hydroxy-fluvastatin, periplasmatic
   5-hydroxy-fluvastatin [cytosol] => 5-hydroxy-fluvastatin [periplasm]

117. 5-hydroxy-fluvastatin diffusion extracellular to periplasm
   5-hydroxy-fluvastatin [extracellular space] <=> 5-hydroxy-fluvastatin [periplasm]

118. 5-Hydroxy-Sulfapyridine-O-Glucuronide diffusion extracellular to periplasm
   5-Hydroxy-Sulfapyridine-O-Glucuronide [extracellular space] <=> 5-Hydroxy-Sulfapyridine-O-Glucuronide [periplasm]

119. Glucuronate transport in via proton symport 5-Hydroxy-Sulfapyridine-O-Glucuronide, periplasmatic
   5-Hydroxy-Sulfapyridine-O-Glucuronide [periplasm] + H+ [periplasm] => 5-Hydroxy-Sulfapyridine-O-Glucuronide [cytosol] + H+ [cytosol]

120. beta-glucuronidase reaction product export 5-Hydroxy-Sulfapyridine, periplasmatic
   5-Hydroxy-Sulfapyridine [cytosol] => 5-Hydroxy-Sulfapyridine [periplasm]

121. 5-Hydroxy-Sulfapyridine diffusion extracellular to periplasm
   5-Hydroxy-Sulfapyridine [extracellular space] <=> 5-Hydroxy-Sulfapyridine [periplasm]

122. 6-beta-OH-gliclazide-glucuronide diffusion extracellular to periplasm
   6-beta-OH-gliclazide-glucuronide [extracellular space] <=> 6-beta-OH-gliclazide-glucuronide [periplasm]

123. Glucuronate transport in via proton symport 6-beta-OH-gliclazide-glucuronide, periplasmatic
   6-beta-OH-gliclazide-glucuronide [periplasm] + H+ [periplasm] => 6-beta-OH-gliclazide-glucuronide [cytosol] + H+ [cytosol]

124. beta-glucuronidase reaction product export 6-beta-OH-gliclazide, periplasmatic
   6-beta-OH-gliclazide [cytosol] => 6-beta-OH-gliclazide [periplasm]

125. 6-beta-OH-gliclazide diffusion extracellular to periplasm
   6-beta-OH-gliclazide [extracellular space] <=> 6-beta-OH-gliclazide [periplasm]

126. 6-hydroxy-fluvastatin-glucuronide diffusion extracellular to periplasm
   6-hydroxy-fluvastatin-glucuronide [extracellular space] <=> 6-hydroxy-fluvastatin-glucuronide [periplasm]

127. Glucuronate transport in via proton symport 6-hydroxy-fluvastatin-glucuronide, periplasmatic
   6-hydroxy-fluvastatin-glucuronide [periplasm] + H+ [periplasm] => 6-hydroxy-fluvastatin-glucuronide [cytosol] + H+ [cytosol]

128. beta-glucuronidase reaction product export 6-hydroxy-fluvastatin, periplasmatic
   6-hydroxy-fluvastatin [cytosol] => 6-hydroxy-fluvastatin [periplasm]

129. 6-hydroxy-fluvastatin diffusion extracellular to periplasm
   6-hydroxy-fluvastatin [extracellular space] <=> 6-hydroxy-fluvastatin [periplasm]

130. 7-Aminoclonazepam diffusion extracellular to periplasm
   7-Aminoclonazepam [extracellular space] <=> 7-Aminoclonazepam [periplasm]

131. 7-beta-OH-gliclazide-glucuronide diffusion extracellular to periplasm
   7-beta-OH-gliclazide-glucuronide [extracellular space] <=> 7-beta-OH-gliclazide-glucuronide [periplasm]

132. Glucuronate transport in via proton symport (in),7-beta-OH-gliclazide-glucuronide, periplasmatic
   7-beta-OH-gliclazide-glucuronide [periplasm] + H+ [periplasm] => 7-beta-OH-gliclazide-glucuronide [cytosol] + H+ [cytosol]

133. beta-glucuronidase reaction product export,7-beta-OH-gliclazide, periplasmatic
   7-beta-OH-gliclazide [cytosol] => 7-beta-OH-gliclazide [periplasm]

134. 7-beta-OH-gliclazide diffusion extracellular to periplasm
   7-beta-OH-gliclazide [extracellular space] <=> 7-beta-OH-gliclazide [periplasm]

135. 7-Dehydrochenodeoxycholate diffusion extracellular to periplasm
   7-Dehydrochenodeoxycholate [extracellular space] <=> 7-Dehydrochenodeoxycholate [periplasm]

136. 3alpha,12alpha-Dihydroxy-7-oxo-5beta-cholanate diffusion extracellular to periplasm
   3alpha,12alpha-Dihydroxy-7-oxo-5beta-cholanate [extracellular space] <=> 3alpha,12alpha-Dihydroxy-7-oxo-5beta-cholanate [periplasm]

137. Bile acid transport, 7-Dehydrocholate, periplasmatic
   3alpha,12alpha-Dihydroxy-7-oxo-5beta-cholanate [periplasm] + H+ [periplasm] <=> 3alpha,12alpha-Dihydroxy-7-oxo-5beta-cholanate [cytosol] + H+ [cytosol]

138. 7-hydroxy-Efavirenz Glucuronide diffusion extracellular to periplasm
   7-hydroxy-Efavirenz Glucuronide [extracellular space] <=> 7-hydroxy-Efavirenz Glucuronide [periplasm]

139. Glucuronate transport in via proton symport 7-hydroxy-Efavirenz Glucuronide, periplasmatic
   7-hydroxy-Efavirenz Glucuronide [periplasm] + H+ [periplasm] => 7-hydroxy-Efavirenz Glucuronide [cytosol] + H+ [cytosol]

140. beta-glucuronidase reaction product export 7-hydroxy-Efavirenz, periplasmatic
   7-hydroxy-Efavirenz [cytosol] => 7-hydroxy-Efavirenz [periplasm]

141. 7-hydroxy-Efavirenz diffusion extracellular to periplasm
   7-hydroxy-Efavirenz [extracellular space] <=> 7-hydroxy-Efavirenz [periplasm]

142. 8,14-Dihydroxyefavirenz Glucuronide diffusion extracellular to periplasm
   8,14-Dihydroxyefavirenz Glucuronide [extracellular space] <=> 8,14-Dihydroxyefavirenz Glucuronide [periplasm]

143. Glucuronate transport in via proton symport 8 14-Dihydroxyefavirenz Glucuronide, periplasmatic
   8,14-Dihydroxyefavirenz Glucuronide [periplasm] + H+ [periplasm] => 8,14-Dihydroxyefavirenz Glucuronide [cytosol] + H+ [cytosol]

144. beta-glucuronidase reaction product export 8 14-Dihydroxyefavirenz, periplasmatic
   8,14-Dihydroxyefavirenz [cytosol] => 8,14-Dihydroxyefavirenz [periplasm]

145. 8,14-Dihydroxyefavirenz diffusion extracellular to periplasm
   8,14-Dihydroxyefavirenz [extracellular space] <=> 8,14-Dihydroxyefavirenz [periplasm]

146. 8-hydroxy-Efavirenz Glucuronide diffusion extracellular to periplasm
   8-hydroxy-Efavirenz Glucuronide [extracellular space] <=> 8-hydroxy-Efavirenz Glucuronide [periplasm]

147. Glucuronate transport in via proton symport 8-hydroxy-Efavirenz Glucuronide, periplasmatic
   8-hydroxy-Efavirenz Glucuronide [periplasm] + H+ [periplasm] => 8-hydroxy-Efavirenz Glucuronide [cytosol] + H+ [cytosol]

148. beta-glucuronidase reaction product export 8-hydroxy-Efavirenz, periplasmatic
   8-hydroxy-Efavirenz [cytosol] => 8-hydroxy-Efavirenz [periplasm]

149. 8-hydroxy-Efavirenz diffusion extracellular to periplasm
   8-hydroxy-Efavirenz [extracellular space] <=> 8-hydroxy-Efavirenz [periplasm]

150. N-Acetyl-5-Aminosalicylic Acid permease, periplasmatic
   N-Acetyl-5-Aminosalicylic Acid [cytosol] <=> N-Acetyl-5-Aminosalicylic Acid [periplasm]

151. N-Acetyl-5-Aminosalicylic Acid diffusion extracellular to periplasm
   N-Acetyl-5-Aminosalicylic Acid [extracellular space] <=> N-Acetyl-5-Aminosalicylic Acid [periplasm]

152. acetoacetate diffusion extracellular to periplasm
   Acetoacetate [extracellular space] <=> Acetoacetate [periplasm]

153. Acetoacetate Transport via Proton Symport, periplasmatic
   Acetoacetate [periplasm] + H+ [periplasm] <=> Acetoacetate [cytosol] + H+ [cytosol]

154. acetaldehyde diffusion extracellular to periplasm
   Acetaldehyde [extracellular space] <=> Acetaldehyde [periplasm]

155. Acetaldehyde Reversible Transport, periplasmatic
   Acetaldehyde [periplasm] <=> Acetaldehyde [cytosol]

156. N-acetyl-D-glucosamine diffusion extracellular to periplasm
   N-acetyl-D-glucosamine [extracellular space] <=> N-acetyl-D-glucosamine [periplasm]

157. N-Acetyl-D-glucosamine transport via PEP:Pyr PTS, periplasmatic
   N-acetyl-D-glucosamine [periplasm] + Phosphoenolpyruvate [cytosol] => N-acetyl-D-glucosamine 6-phosphate(2-) [cytosol] + Pyruvate [cytosol]

158. N-Acetylisoniazid permease, periplasmatic
   N-Acetylisoniazid [cytosol] <=> N-Acetylisoniazid [periplasm]

159. N-Acetylisoniazid diffusion extracellular to periplasm
   N-Acetylisoniazid [extracellular space] <=> N-Acetylisoniazid [periplasm]

160. Acetaminophen glucuronide diffusion extracellular to periplasm
   Acetaminophen glucuronide [extracellular space] <=> Acetaminophen glucuronide [periplasm]

161. Glucuronate transport in via proton symport Acetaminophen glucuronide, periplasmatic
   Acetaminophen glucuronide [periplasm] + H+ [periplasm] => Acetaminophen glucuronide [cytosol] + H+ [cytosol]

162. Acetaminophen Glucuronide diffusion extracellular to periplasm
   Acetaminophen Glucuronide [extracellular space] <=> Acetaminophen Glucuronide [periplasm]

163. Glucuronate transport in via proton symport Acetaminophen Glucuronide, periplasmatic
   Acetaminophen Glucuronide [periplasm] + H+ [periplasm] => Acetaminophen Glucuronide [cytosol] + H+ [cytosol]

164. beta-glucuronidase reaction product export Acetaminophen, periplasmatic
   acetaminophen/ paracetamol [cytosol] => acetaminophen/ paracetamol [periplasm]

165. acetaminophen/ paracetamol diffusion extracellular to periplasm
   acetaminophen/ paracetamol [extracellular space] <=> acetaminophen/ paracetamol [periplasm]

166. Acetyl 4-Aminobenzoylglycine Glucuronide diffusion extracellular to periplasm
   Acetyl 4-Aminobenzoylglycine Glucuronide [extracellular space] <=> Acetyl 4-Aminobenzoylglycine Glucuronide [periplasm]

167. Glucuronate transport in via proton symport Acetyl 4-Aminobenzoylglycine Glucuronide, periplasmatic
   Acetyl 4-Aminobenzoylglycine Glucuronide [periplasm] + H+ [periplasm] => Acetyl 4-Aminobenzoylglycine Glucuronide [cytosol] + H+ [cytosol]

168. beta-glucuronidase reaction product export Acetyl 4-Aminobenzoylglycine, periplasmatic
   Acetyl 4-Aminobenzoylglycine [cytosol] => Acetyl 4-Aminobenzoylglycine [periplasm]

169. Acetyl 4-Aminobenzoylglycine diffusion extracellular to periplasm
   Acetyl 4-Aminobenzoylglycine [extracellular space] <=> Acetyl 4-Aminobenzoylglycine [periplasm]

170. acetate diffusion extracellular to periplasm
   Acetate [extracellular space] <=> Acetate [periplasm]

171. acetate transporter, periplasmatic
   Acetate [periplasm] <=> Acetate [cytosol]

172. Adenosine diffusion extracellular to periplasm
   Adenosine [extracellular space] <=> Adenosine [periplasm]

173. Adenosine Transport Cnt3, periplasmatic
   Adenosine [periplasm] + H+ [periplasm] <=> Adenosine [cytosol] + H+ [cytosol]

174. Adenosylcobalamin diffusion extracellular to periplasm
   Adenosylcobalamin [extracellular space] <=> Adenosylcobalamin [periplasm]

175. Adenosylcobalamin transport via ABC system, periplasmatic
   Adenosylcobalamin [periplasm] + ATP [cytosol] + H2O [cytosol] => Adenosylcobalamin [cytosol] + ADP [cytosol] + H+ [cytosol] + phosphate [cytosol]

176. Release of B12 by SIMPle Diffusion, periplasmatic
   Adenosylcobalamin [cytosol] => Adenosylcobalamin [periplasm]

177. 2-Oxoglutarate diffusion extracellular to periplasm
   2-Oxoglutarate [extracellular space] <=> 2-Oxoglutarate [periplasm]

178. 2-oxoglutarate reversible transport via symport, periplasmatic
   2-Oxoglutarate [periplasm] + H+ [periplasm] <=> 2-Oxoglutarate [cytosol] + H+ [cytosol]

179. L-alanyl-L-aspartate diffusion extracellular to periplasm
   L-alanyl-L-aspartate [extracellular space] <=> L-alanyl-L-aspartate [periplasm]

180. L-alanyl-L-aspartate transport via ABC system, periplasmatic
   L-alanyl-L-aspartate [periplasm] + ATP [cytosol] + H2O [cytosol] => ADP [cytosol] + L-alanyl-L-aspartate [cytosol] + H+ [cytosol] + phosphate [cytosol]

181. L-alanyl-L-glutamine diffusion extracellular to periplasm
   L-alanyl-L-glutamine [extracellular space] <=> L-alanyl-L-glutamine [periplasm]

182. L-alanyl-L-glutamine transport via ABC system, periplasmatic
   L-alanyl-L-glutamine [periplasm] + ATP [cytosol] + H2O [cytosol] => ADP [cytosol] + L-alanyl-L-glutamine [cytosol] + H+ [cytosol] + phosphate [cytosol]

183. L-alanyl-L-glutamate diffusion extracellular to periplasm
   L-alanyl-L-glutamate [extracellular space] <=> L-alanyl-L-glutamate [periplasm]

184. L-alanyl-L-glutamate transport via ABC system, periplasmatic
   L-alanyl-L-glutamate [periplasm] + ATP [cytosol] + H2O [cytosol] => ADP [cytosol] + L-alanyl-L-glutamate [cytosol] + H+ [cytosol] + phosphate [cytosol]

185. L-alanylglycine diffusion extracellular to periplasm
   L-alanylglycine [extracellular space] <=> L-alanylglycine [periplasm]

186. L-alanylglycine transport via ABC system, periplasmatic
   L-alanylglycine [periplasm] + ATP [cytosol] + H2O [cytosol] => ADP [cytosol] + L-alanylglycine [cytosol] + H+ [cytosol] + phosphate [cytosol]

187. L-alanyl-L-histidine diffusion extracellular to periplasm
   L-alanyl-L-histidine [extracellular space] <=> L-alanyl-L-histidine [periplasm]

188. L-alanyl-L-histidine transport via ABC system, periplasmatic
   L-alanyl-L-histidine [periplasm] + ATP [cytosol] + H2O [cytosol] => ADP [cytosol] + L-alanyl-L-histidine [cytosol] + H+ [cytosol] + phosphate [cytosol]

189. L-alanyl-L-leucine diffusion extracellular to periplasm
   L-alanyl-L-leucine [extracellular space] <=> L-alanyl-L-leucine [periplasm]

190. L-alanyl-L-leucine transport via ABC system, periplasmatic
   L-alanyl-L-leucine [periplasm] + ATP [cytosol] + H2O [cytosol] => ADP [cytosol] + L-alanyl-L-leucine [cytosol] + H+ [cytosol] + phosphate [cytosol]

191. L-alanyl-L-threonine diffusion extracellular to periplasm
   L-alanyl-L-threonine [extracellular space] <=> L-alanyl-L-threonine [periplasm]

192. L-alanyl-L-threonine transport via ABC system, periplasmatic
   L-alanyl-L-threonine [periplasm] + ATP [cytosol] + H2O [cytosol] => ADP [cytosol] + L-alanyl-L-threonine [cytosol] + H+ [cytosol] + phosphate [cytosol]

193. D-alanine diffusion extracellular to periplasm
   D-alanine [extracellular space] <=> D-alanine [periplasm]

194. D-Alanine Transport via Proton Symport, periplasmatic
   D-alanine [periplasm] + H+ [periplasm] <=> D-alanine [cytosol] + H+ [cytosol]

195. L-alanine diffusion extracellular to periplasm
   L-alanine [extracellular space] <=> L-alanine [periplasm]

196. Transport of Alanine via Pat4, periplasmatic
   L-alanine [periplasm] <=> L-alanine [cytosol]

197. L-alanine transport in via proton symport, periplasmatic
   L-alanine [periplasm] + H+ [periplasm] => L-alanine [cytosol] + H+ [cytosol]

198. Allantoin diffusion extracellular to periplasm
   Allantoin [extracellular space] <=> Allantoin [periplasm]

199. Allatoin transport in via proton symport, periplasmatic
   Allantoin [periplasm] + H+ [periplasm] <=> Allantoin [cytosol] + H+ [cytosol]

200. 4-Hydroxyalprazolam Glucuronide diffusion extracellular to periplasm
   4-Hydroxyalprazolam Glucuronide [extracellular space] <=> 4-Hydroxyalprazolam Glucuronide [periplasm]

201. Glucuronate transport in via proton symport 4-Hydroxyalprazolam Glucuronide, periplasmatic
   4-Hydroxyalprazolam Glucuronide [periplasm] + H+ [periplasm] => 4-Hydroxyalprazolam Glucuronide [cytosol] + H+ [cytosol]

202. beta-glucuronidase reaction product export 4-Hydroxyalprazolam, periplasmatic
   4-Hydroxyalprazolam [cytosol] => 4-Hydroxyalprazolam [periplasm]

203. 4-Hydroxyalprazolam diffusion extracellular to periplasm
   4-Hydroxyalprazolam [extracellular space] <=> 4-Hydroxyalprazolam [periplasm]

204. Alpha-Hydroxyalprazolam Glucuronide diffusion extracellular to periplasm
   Alpha-Hydroxyalprazolam Glucuronide [extracellular space] <=> Alpha-Hydroxyalprazolam Glucuronide [periplasm]

205. Glucuronate transport in via proton symport Alpha-Hydroxyalprazolam Glucuronide, periplasmatic
   Alpha-Hydroxyalprazolam Glucuronide [periplasm] + H+ [periplasm] => Alpha-Hydroxyalprazolam Glucuronide [cytosol] + H+ [cytosol]

206. beta-glucuronidase reaction product export Alpha-Hydroxyalprazolam, periplasmatic
   Alpha-Hydroxyalprazolam [cytosol] => Alpha-Hydroxyalprazolam [periplasm]

207. Alpha-Hydroxyalprazolam diffusion extracellular to periplasm
   Alpha-Hydroxyalprazolam [extracellular space] <=> Alpha-Hydroxyalprazolam [periplasm]

208. Desmethylalfentanil Glucuronide (AM14 Glucuronide) diffusion extracellular to periplasm
   Desmethylalfentanil Glucuronide (AM14 Glucuronide) [extracellular space] <=> Desmethylalfentanil Glucuronide (AM14 Glucuronide) [periplasm]

209. Glucuronate transport in via proton symport Desmethylalfentanil Glucuronide (AM14 Glucuronide), periplasmatic
   Desmethylalfentanil Glucuronide (AM14 Glucuronide) [periplasm] + H+ [periplasm] => Desmethylalfentanil Glucuronide (AM14 Glucuronide) [cytosol] + H+ [cytosol]

210. beta-glucuronidase reaction product export Desmethylalfentanil (AM14), periplasmatic
   Desmethylalfentanil (AM14) [cytosol] => Desmethylalfentanil (AM14) [periplasm]

211. Desmethylalfentanil (AM14) diffusion extracellular to periplasm
   Desmethylalfentanil (AM14) [extracellular space] <=> Desmethylalfentanil (AM14) [periplasm]

212. beta-glucuronidase reaction product export AM1c (cyclosporine), periplasmatic
   AM1c (cyclosporine) [cytosol] => AM1c (cyclosporine) [periplasm]

213. AM1c (cyclosporine) diffusion extracellular to periplasm
   AM1c (cyclosporine) [extracellular space] <=> AM1c (cyclosporine) [periplasm]

214. AM1c-glucuronide (cyclosporine) diffusion extracellular to periplasm
   AM1c-glucuronide (cyclosporine) [extracellular space] <=> AM1c-glucuronide (cyclosporine) [periplasm]

215. Glucuronate transport in via proton symport AM1c-glucuronide (cyclosporine), periplasmatic
   AM1c-glucuronide (cyclosporine) [periplasm] + H+ [periplasm] => AM1c-glucuronide (cyclosporine) [cytosol] + H+ [cytosol]